Methionine and cysteine metabolism in Helicobacter pylori Puno135
Subsystem of AGORA2 Helicobacter pylori Puno135, a genome-scale metabolic model of Helicobacter pylori Puno135, version 2.01. It holds 13 reactions and 12 genes.
Reactions are grouped by the subsystem they have in other AGORA2 strains.

- hydrogen cyanide + 3-mercaptopyruvate => H+ + Pyruvate + thiocyanate in the cytoplasm. 3-Mercaptopyruvate Sulfurtransferase (EC 2.8.1.2), encoded by OW489_RS00610 or WP_000376753.1 or HPPN135_RS06945.
- L-Methionine Sulfoxide + Reduced thioredoxin <=> H2O + L-methionine + Oxidized thioredoxin in the cytoplasm. L-methionine-S-oxide reductase, reversible (EC 1.8.4.13, 1.8.4.14), encoded by HPPN135_RS01115.
- ATP + H2O + L-methionine => S-Adenosyl-L-methionine + phosphate + Diphosphate in the cytoplasm. Methionine Adenosyltransferase (EC 2.5.1.6), encoded by HPPN135_RS00970.
- 3 S-Adenosyl-L-methionine <=> 3 5-Methylthioadenosine + 4 H+ + Nicotianamine in the cytoplasm. S-adenosyl-L-methionine:S-adenosyl-L-methionine 3-amino-3-carboxypropyltransferase, encoded by WP_014537041.1.
- O-Acetyl-L-serine + Reduced thioredoxin + thiosulfate(2-) <=> Acetate + L-cysteine + H+ + Sulfite + Oxidized thioredoxin in the cytoplasm. cysteine synthase (Thiosulfate) (EC 2.5.1.47), encoded by WP_014537041.1.
- L-cysteine + H2O => Hydrogen sulfide + Ammonium + Pyruvate in the cytoplasm. Cysteine Desulfhydrase (EC 4.4.1.1), encoded by HPPN135_RS00535 or WP_001242823.1.
- O-Acetyl-L-serine + Hydrogen sulfide => Acetate + L-cysteine + H+ in the cytoplasm. cysteine synthase (EC 2.5.1.47), encoded by 1055529.4.105_8.peg.
- 3-mercaptopyruvate + Sulfite => Pyruvate + thiosulfate(2-) in the cytoplasm. 3-Mercaptopyruvate:Cyanide Sulfurtransferase (EC 2.8.1.2), encoded by HPPN135_RS06945 or WP_000376753.1 or OW489_RS00610.
- S-Ribosyl-L-homocysteine => 4,5-dihydroxy-2,3-pentanedione + L-homocysteine in the cytoplasm. S-ribosylhomocysteine cleavage enzyme (EC 4.4.1.21), encoded by HPPN135_RS00530.
- L-homocysteine + L-serine => L-cystathionine + H2O in the cytoplasm. Cystathionine Beta-Synthase (EC 4.2.1.22), encoded by 1055529.4.105_8.peg.
- L-cystathionine + H2O => 2-Oxobutanoate + L-cysteine + Ammonium in the cytoplasm. Cystathionine G-Lyase (EC 4.4.1.1), encoded by HPPN135_RS00535.
- Acetyl-CoA + L-serine => O-Acetyl-L-serine + CoA in the cytoplasm. Serine acetyltransferase (EC 2.3.1.30), encoded by 1055529.4.1234_1.peg.
- L-serine => Ammonium + Pyruvate in the cytoplasm. L-Serine Ammonia-Lyase Ec:4.3.1.17, encoded by HPPN135_RS00650 and HPPN135_RS00650.